# Dioxin degradation - Paraburkholderia sp. PGU19
KEGG pathway papg00621
Organism: Paraburkholderia sp. PGU19 (Prokaryotes > Bacteria > Betaproteobacteria > Burkholderiales)
Genes are placed on KEGG's reference pathway by orthology. The organism may not use every step.
Only part of this genome's gene assignments is listed here.
Class: Metabolism > Xenobiotics biodegradation and metabolism

Dioxins and dioxin-like compounds, including PCDDs, PCDFs and PCBs, are persistent organic pollutants (POPs) that are resistant to environmental degradation. However, POPs can be degraded by certain microorganisms with acquisition of a novel set of enzymes, such as biphenyl degradation by Paraburkholderia xenovorans LB400 involving four novel enzymes encoded in operon-like structures. DDT, another POP, and carbazol are also known to be degraded in similar pathways.

Reactions
- 4-Hydroxy-2-oxopentanoate => Pyruvate + Acetaldehyde. Acetaldehyde + Pyruvate <=> 4-Hydroxy-2-oxopentanoate (R00750, EC 4.1.3.39). Catalysed by 4-hydroxy 2-oxovalerate aldolase: mhpE (PPGU19_096650).
- Acetaldehyde => Acetyl-CoA. Acetaldehyde + CoA + NAD+ <=> Acetyl-CoA + NADH + H+ (R00228, EC 1.2.1.10). Catalysed by acetaldehyde dehydrogenase: mhpF (PPGU19_096640).
